One subsystem of 486698.10 (emmamglass/ProbioticsAndWomensHealth), a genome-scale metabolic model of Mycobacterium riyadhense: 9 reactions and 23 genes.
The model file names no subsystems; reactions are grouped by the subsystem or pathway that their identifiers have in BiGG, VMH, KEGG or MetaCyc, so a group may be only a fragment of its pathway.
Gene identifiers with a prefix, such as sesp:BN6_19300, appear to be sequence matches in KEGG and can belong to other species.

1. 2-Dehydro-3-deoxy-D-gluconate:NAD+ 5-oxidoreductase, EC 1.1.1.125, 1.1.1.127
   NAD + 2-keto-3-deoxygluconate ⇌ 2,5-Diketo-3-deoxy-D-gluconate + NADH + H+  (cytosol)
   Genes: sesp:BN6_19300 or bsol:FSW04_16170 or now:GBF35_26585 or mtc:MT1753.1

2. 2,5-dioxopentanoate:NADP+ 5-oxidoreductase, EC 1.2.1.26, 1.2.1.3
   2,5-Dioxopentanoate + H2O + NADP ⇌ 2-Oxoglutarate + NADPH + 2 H+  (cytosol)
   Genes: mfj:MFLOJ_30930 or mmal:CKJ54_04045 or mmi:MMAR_0472 or mkn:MKAN_07650 or mkn:MKAN_20970 or mhad:B586_01640 or pspw:BJG93_18705 or mit:OCO_12500 or myo:OEM_12640 or mkn:MKAN_05790 or mkn:MKAN_11260 or mrh:MycrhN_2723

3. 2,3-cis-polyol(DPN) dehydrogenase (C3-5), EC 1.1.1.9
   Xylitol + NAD ⇌ D-Lyxulose + NADH + H+  (cytosol)
   Genes: bcoh:BC6307_19015

4. Xylulokinase, EC 2.7.1.17
   ATP + D-Lyxulose ⇌ ADP + H+ + D-Xylulose5-phosphate  (cytosol)
   Genes: mcx:BN42_20488

5. GALU, EC 2.7.7.9
   UTP + Glucose-1-phosphate ⇌ PPi + UDP-glucose  (cytosol)
   Genes: mmin:MMIN_25740 or dao:Desac_2149

6. 2-Dehydro-3-Deoxy-D-Pentonate Glycolaldehyde-Lyase (Pyruvate-Forming), EC 4.1.2.28
   2-Dehydro-3-deoxy-D-xylonate ⇌ Pyruvate + Glycolaldehyde  (cytosol)
   Genes: skl:C7J89_02195

7. D-xylose:NADP+ 1-oxidoreductase, EC 1.1.1.179
   beta-D-Xylose + NADP ⇌ D-Xylonolactone + NADPH + H+  (cytosol)
   Genes: pvo:PVOR_21964

8. D-xylose:NAD+ 1-oxidoreductase, EC 1.1.1.121
   NAD + beta-D-Xylose ⇌ NADH + H+ + D-Xylonolactone  (cytosol)
   Genes: pvo:PVOR_21964

9. Ribulose Phosphate 3 Epimerase, EC 5.-.-.-, 5.1.3.1, 5.1.3.22
   L-ribulose-5-phosphate ⇌ L-Xylulose 5-phosphate  (cytosol)
   Genes: mmi:MMAR_2510

Subsystem: Pentose and glucuronate interconversions